588.252 (emmamglass/ProbioticsAndWomensHealth): Drug metabolism - other enzymes
Organism: Providencia stuartii
13 reactions and 13 genes.
The model file names no subsystems; reactions are grouped by the subsystem or pathway that their identifiers have in BiGG, VMH, KEGG or MetaCyc, so a group may be only a fragment of its pathway.
Identifiers like pvc:G3341_02980 are KEGG genes, often of other species, which seem to stand in for this genome's matching genes.

1. 5'-deoxy-5-fluorouridine:phosphate deoxy-alpha-D-ribosyltransferase, EC 2.4.2.4
   5-FU + 5-Deoxyribose-1-phosphate => Doxifluridine + Phosphate  (cytosol)
   Genes: pvc:G3341_02980

2. 5'-deoxy-5-fluorocytidine aminohydrolase, EC 3.5.4.5
   5'-Deoxy-5-fluorocytidine + H2O + H+ <=> Doxifluridine + NH3  (cytosol)
   Genes: pvc:G3341_14595 or pvc:G3341_10610

3. 5-fluorodeoxyuridine:phosphate deoxy-alpha-D-ribosyltransferase, EC 2.4.2.4
   deoxyribose-1-phosphate + 5-FU => Floxuridine + Phosphate  (cytosol)
   Genes: pvc:G3341_02980

4. ATP:5-fluorodeoxyuridine 5'-phosphotransferase, EC 2.7.1.21
   ATP + Floxuridine <=> 5-Fluorodeoxyuridine monophosphate + ADP + H+  (cytosol)
   Genes: pvc:G3341_09835

5. alpha-fluoro-beta-ureidopropionic acid amidohydrolase, EC 3.5.1.6
   2-Fluoro-3-ureidopropionic acid + H2O + 2 H+ => alpha-Fluoro-beta-alanine + CO2 + NH3  (cytosol)
   Genes: sfw:WN53_16760

6. 6-Methylthiopurine 5'-Monophosphate Ribonucleotide:Diphosphate Phospho-D-Ribosyltransferase, EC 2.4.2.8
   6-Methylmercaptopurine + PRPP <=> 6-Methylthioinosine-5'-monophosphate + PPi + H+  (cytosol)
   Genes: pvc:G3341_05010

7. 6-Thioinosine 5'-Monophosphate:Diphosphate Phospho-D-Ribosyltransferase, EC 2.4.2.8
   Mercaptopurine + PRPP <=> 6-Thioinosine 5'-monophosphate + PPi + H+  (cytosol)
   Genes: pvc:G3341_05010

8. 6-thioinosine 5'-monophosphate:NAD+ oxidoreductase, EC 1.1.1.205
   6-Thioinosine 5'-monophosphate + H2O + NAD <=> 6-Thioxanthine 5'-monophosphate + NADH + H+  (cytosol)
   Genes: cag:Cagg_3391 or pvc:G3341_09505 or lmoi:VV02_13450

9. 6-Thioxanthine 5'-Monophosphate:L-Glutamine Amido-Ligase (Amp-Forming), EC 6.3.5.2
   H2O + ATP + L-Glutamine + 6-Thioxanthine 5'-monophosphate <=> 6-Thioguanosine monophosphate + PPi + AMP + L-Glutamate + 3 H+  (cytosol)
   Genes: pvc:G3341_09510

10. 6-Thioguanosine Monophosphate:Diphosphate Phospho-D-Ribosyltransferase, EC 2.4.2.8
   Thioguanine + PRPP <=> 6-Thioguanosine monophosphate + PPi + H+  (cytosol)
   Genes: pvc:G3341_05010

11. 5-fluorouridine:phosphate alpha-D-ribosyltransferase, EC 2.4.2.3
   Ribose 1-phosphate + 5-FU => 5-Fluorouridine + Phosphate  (cytosol)
   Genes: pvc:G3341_02585

12. ATP:5-fluorouridine 5'-phosphotransferase, EC 2.7.1.48
   5-Fluorouridine + ATP <=> 5-Fluorouridine monophosphate + ADP + H+  (cytosol)
   Genes: pvc:G3341_14560

13. SN38 glucuronide glucuronosohydrolase, EC 3.2.1.31
   SN-38G + H2O <=> SN-38 + beta-D-Glucuronic acid  (cytosol)
   Genes: pvc:G3341_05480

Genes: pvc:G3341_02980, sfw:WN53_16760, cag:Cagg_3391, pvc:G3341_09505, lmoi:VV02_13450, pvc:G3341_05010, pvc:G3341_14560, pvc:G3341_09835, pvc:G3341_14595, pvc:G3341_10610, pvc:G3341_02585, pvc:G3341_05480, pvc:G3341_09510